Metabolic pathways - Bacillus infantis (part 3 of 8)
KEGG pathway bif01100
Organism: Bacillus infantis (Prokaryotes > Bacteria > Bacilli > Bacillus)
Projected from a reference pathway through KEGG orthologs, so not all of it need apply to this organism.

## PreQ1 biosynthesis, GTP => 7-Aminomethyl-7-deazaguanine (module M00988, complete in this genome)
8) 7-Cyano-7-carbaguanine <=> 7-Aminomethyl-7-carbaguanine. 7-Aminomethyl-7-carbaguanine + 2 NADP+ <=> 7-Cyano-7-carbaguanine + 2 NADPH + 2 H+ (R07605, EC 1.7.1.13). Catalysed by 7-cyano-7-deazaguanine reductase: N288_03500.

## Shikimate pathway, phosphoenolpyruvate + erythrose-4P => chorismate (module M00022, complete in this genome)
1) Phosphoenolpyruvate + D-Erythrose 4-phosphate <=> 2-Dehydro-3-deoxy-D-arabino-heptonate 7-phosphate. Phosphoenolpyruvate + D-Erythrose 4-phosphate + H2O <=> 2-Dehydro-3-deoxy-D-arabino-heptonate 7-phosphate + Orthophosphate (R01826, EC 2.5.1.54). Catalysed by 3-deoxy-7-phosphoheptulonate synthase / chorismate mutase: N288_19925.
2) 2-Dehydro-3-deoxy-D-arabino-heptonate 7-phosphate <=> 3-Dehydroquinate. 2-Dehydro-3-deoxy-D-arabino-heptonate 7-phosphate <=> 3-Dehydroquinate + Orthophosphate (R03083, EC 4.2.3.4). Catalysed by 3-dehydroquinate synthase: N288_17020.
3) 3-Dehydroquinate <=> 3-Dehydroshikimate. 3-Dehydroquinate <=> 3-Dehydroshikimate + H2O (R03084, EC 4.2.1.10). Catalysed by 3-dehydroquinate dehydratase II: N288_17925.
4) 3-Dehydroshikimate <=> Shikimate. Shikimate + NADP+ <=> 3-Dehydroshikimate + NADPH + H+ (R02413, EC 1.1.1.25). Catalysed by shikimate dehydrogenase: N288_18585.
5) Shikimate <=> Shikimate 3-phosphate. ATP + Shikimate <=> ADP + Shikimate 3-phosphate (R02412, EC 2.7.1.71). Catalysed by shikimate kinase: N288_18015.
6) Shikimate 3-phosphate <=> 5-O-(1-Carboxyvinyl)-3-phosphoshikimate. Phosphoenolpyruvate + Shikimate 3-phosphate <=> Orthophosphate + 5-O-(1-Carboxyvinyl)-3-phosphoshikimate (R03460, EC 2.5.1.19). Catalysed by 3-phosphoshikimate 1-carboxyvinyltransferase: N288_17000.
7) 5-O-(1-Carboxyvinyl)-3-phosphoshikimate <=> Chorismate. 5-O-(1-Carboxyvinyl)-3-phosphoshikimate <=> Chorismate + Orthophosphate (R01714, EC 4.2.3.5). Catalysed by chorismate synthase: N288_17025.

## UDP-MurNAc biosynthesis, Fru-6P => UDP-MurNAc (module M00995, complete in this genome)
1) D-Fructose 6-phosphate <=> D-Glucosamine 6-phosphate. L-Glutamine + D-Fructose 6-phosphate <=> L-Glutamate + D-Glucosamine 6-phosphate (R00768, EC 2.6.1.16). Catalysed by glutamine---fructose-6-phosphate transaminase (isomerizing): N288_01065.
2) D-Glucosamine 6-phosphate <=> alpha-D-Glucosamine 1-phosphate. alpha-D-Glucosamine 1-phosphate <=> D-Glucosamine 6-phosphate (R02060, EC 5.4.2.10). Catalysed by phosphoglucosamine mutase: glmM (N288_01060).
3) alpha-D-Glucosamine 1-phosphate <=> N-Acetyl-alpha-D-glucosamine 1-phosphate. Acetyl-CoA + alpha-D-Glucosamine 1-phosphate <=> CoA + N-Acetyl-alpha-D-glucosamine 1-phosphate (R05332, EC 2.3.1.157). Catalysed by bifunctional UDP-N-acetylglucosamine pyrophosphorylase / glucosamine-1-phosphate N-acetyltransferase: glmU (N288_00330).
4) N-Acetyl-alpha-D-glucosamine 1-phosphate <=> UDP-N-acetyl-alpha-D-glucosamine. UTP + N-Acetyl-alpha-D-glucosamine 1-phosphate <=> Diphosphate + UDP-N-acetyl-alpha-D-glucosamine (R00416, EC 2.7.7.23). Catalysed by bifunctional UDP-N-acetylglucosamine pyrophosphorylase / glucosamine-1-phosphate N-acetyltransferase: glmU.
5) UDP-N-acetyl-alpha-D-glucosamine <=> UDP-N-acetyl-3-(1-carboxyvinyl)-D-glucosamine. Phosphoenolpyruvate + UDP-N-acetyl-alpha-D-glucosamine <=> UDP-N-acetyl-3-(1-carboxyvinyl)-D-glucosamine + Orthophosphate (R00660, EC 2.5.1.7). Catalysed by UDP-N-acetylglucosamine 1-carboxyvinyltransferase: N288_23615, N288_23880.
6) UDP-N-acetyl-3-(1-carboxyvinyl)-D-glucosamine <=> UDP-N-acetylmuramate. UDP-N-acetylmuramate + NAD+ <=> UDP-N-acetyl-3-(1-carboxyvinyl)-D-glucosamine + NADH + H+ (R03191, EC 1.3.1.98). Catalysed by UDP-N-acetylmuramate dehydrogenase: N288_09210, murB (N288_13565). Alternatively: UDP-N-acetylmuramate + NADP+ <=> UDP-N-acetyl-3-(1-carboxyvinyl)-D-glucosamine + NADPH + H+ (R03192, EC 1.3.1.98). Catalysed by UDP-N-acetylmuramate dehydrogenase: N288_09210, murB.

## Tryptophan biosynthesis, chorismate => tryptophan (module M00023, complete in this genome)
1) Chorismate <=> Anthranilate. Chorismate + Ammonia <=> Anthranilate + Pyruvate + H2O (R00985, EC 4.1.3.27). Catalysed by anthranilate synthase component I: N288_15630; anthranilate synthase component II: N288_15625. Alternatively: Chorismate + L-Glutamine <=> Anthranilate + Pyruvate + L-Glutamate (R00986, EC 4.1.3.27). Catalysed by anthranilate synthase component I: N288_15630; anthranilate synthase component II: N288_15625.
2) Anthranilate <=> N-(5-Phospho-D-ribosyl)anthranilate. N-(5-Phospho-D-ribosyl)anthranilate + Diphosphate <=> Anthranilate + 5-Phospho-alpha-D-ribose 1-diphosphate (R01073, EC 2.4.2.18). Catalysed by anthranilate phosphoribosyltransferase: N288_15620.
3) N-(5-Phospho-D-ribosyl)anthranilate <=> 1-(2-Carboxyphenylamino)-1-deoxy-D-ribulose 5-phosphate (R03509, EC 5.3.1.24). Catalysed by phosphoribosylanthranilate isomerase: N288_15610.
4) 1-(2-Carboxyphenylamino)-1-deoxy-D-ribulose 5-phosphate <=> Indoleglycerol phosphate. 1-(2-Carboxyphenylamino)-1-deoxy-D-ribulose 5-phosphate <=> Indoleglycerol phosphate + CO2 + H2O (R03508, EC 4.1.1.48). Catalysed by indole-3-glycerol phosphate synthase: N288_15615.
5) Indoleglycerol phosphate <=> L-Tryptophan. L-Serine + Indoleglycerol phosphate <=> L-Tryptophan + D-Glyceraldehyde 3-phosphate + H2O (R02722, EC 4.2.1.20). Catalysed by tryptophan synthase alpha chain: N288_15600; tryptophan synthase beta chain: N288_15605.

## Ornithine biosynthesis, glutamate => ornithine (module M00028, complete in this genome)
1) L-Glutamate <=> N-Acetyl-L-glutamate. Acetyl-CoA + L-Glutamate <=> CoA + N-Acetyl-L-glutamate (R00259, EC 2.3.1.1). Catalysed by glutamate N-acetyltransferase / amino-acid N-acetyltransferase: N288_07480.
2) N-Acetyl-L-glutamate <=> N-Acetyl-L-glutamate 5-phosphate. ATP + N-Acetyl-L-glutamate <=> ADP + N-Acetyl-L-glutamate 5-phosphate (R02649, EC 2.7.2.8). Catalysed by acetylglutamate kinase: N288_07485.
3) N-Acetyl-L-glutamate 5-phosphate <=> N-Acetyl-L-glutamate 5-semialdehyde. N-Acetyl-L-glutamate 5-semialdehyde + Orthophosphate + NADP+ <=> N-Acetyl-L-glutamate 5-phosphate + NADPH + H+ (R03443, EC 1.2.1.38). Catalysed by N-acetyl-gamma-glutamyl-phosphate reductase: N288_07475.
4) N-Acetyl-L-glutamate 5-semialdehyde <=> N-Acetylornithine. N-Acetylornithine + 2-Oxoglutarate <=> N-Acetyl-L-glutamate 5-semialdehyde + L-Glutamate (R02283, EC 2.6.1.11). Catalysed by acetylornithine/N-succinyldiaminopimelate aminotransferase: argD (N288_07490).
5) N-Acetylornithine <=> L-Ornithine. N-Acetylornithine + H2O <=> Acetate + L-Ornithine (R00669, EC 3.5.1.16). Catalysed by acetylornithine deacetylase: N288_16205. Alternatively: N-Acetylornithine + L-Glutamate <=> L-Ornithine + N-Acetyl-L-glutamate (R02282, EC 2.3.1.35). Catalysed by glutamate N-acetyltransferase / amino-acid N-acetyltransferase: N288_07480.

## Pyrimidine degradation, uracil => beta-alanine, thymine => 3-aminoisobutanoate (module M00046, complete in this genome)
1) Uracil <=> 5,6-Dihydrouracil. 5,6-Dihydrouracil + NAD+ <=> Uracil + NADH + H+ (R00977, EC 1.3.1.1). Catalysed by dihydropyrimidine dehydrogenase (NAD+) subunit PreT: N288_11970; dihydropyrimidine dehydrogenase (NAD+) subunit PreA: N288_11965.
2) 5,6-Dihydrouracil <=> 3-Ureidopropionate. 5,6-Dihydrouracil + H2O <=> 3-Ureidopropionate (R02269, EC 3.5.2.2). Catalysed by dihydropyrimidinase: N288_11960.
3) 3-Ureidopropionate <=> beta-Alanine. 3-Ureidopropionate + H2O <=> beta-Alanine + CO2 + Ammonia (R00905, EC 3.5.1.6). Catalysed by beta-ureidopropionase: N288_11975; beta-ureidopropionase / N-carbamoyl-L-amino-acid hydrolase: N288_22410.
4) New starting compound: Thymine <=> (R)-5,6-Dihydrothymine. (R)-5,6-Dihydrothymine + NAD+ <=> Thymine + NADH + H+ (R11026, EC 1.3.1.1). Catalysed by dihydropyrimidine dehydrogenase (NAD+) subunit PreT: N288_11970; dihydropyrimidine dehydrogenase (NAD+) subunit PreA: N288_11965.
5) (R)-5,6-Dihydrothymine <=> (R)-3-Ureidoisobutyrate. (R)-5,6-Dihydrothymine + H2O <=> (R)-3-Ureidoisobutyrate (R03055, EC 3.5.2.2). Catalysed by dihydropyrimidinase: N288_11960.
6) (R)-3-Ureidoisobutyrate <=> (R)-3-Amino-2-methylpropanoate. (R)-3-Ureidoisobutyrate + H2O <=> (R)-3-Amino-2-methylpropanoate + CO2 + Ammonia (R04666, EC 3.5.1.6). Catalysed by beta-ureidopropionase: N288_11975; beta-ureidopropionase / N-carbamoyl-L-amino-acid hydrolase: N288_22410.

## Glyoxylate cycle (module M00012, complete in this genome)
1) Acetyl-CoA + Oxaloacetate <=> Citrate. Reaction R00351 (N288_19605, N288_20285), as in step 1 of module M00009.
2) Citrate <=> cis-Aconitate. Reaction R01325 (N288_11685), as in step 2 of module M00009.
3) cis-Aconitate <=> Isocitrate. Reaction R01900 (N288_11685), as in step 2 of module M00009.
4) Isocitrate <=> Glyoxylate. Isocitrate <=> Succinate + Glyoxylate (R00479, EC 4.1.3.1). Catalysed by isocitrate/methylisocitrate lyase: N288_01785.
5) Acetyl-CoA + Glyoxylate <=> (S)-Malate. (S)-Malate + CoA <=> Acetyl-CoA + H2O + Glyoxylate (R00472, EC 2.3.3.9). Catalysed by malate synthase: N288_15070.
6) (S)-Malate <=> Oxaloacetate. Reaction R00342 (N288_19595), as in step 10 of module M00009.

## Cysteine biosynthesis, methionine => cysteine (module M00609, complete in this genome)
1) L-Methionine <=> S-Adenosyl-L-methionine. Reaction R00177 (N288_20220), as in step 1 of module M00034.
2) S-Adenosyl-L-methionine <=> S-Adenosyl-L-homocysteine (R10404, EC 2.1.1.-). Catalysed by putative AdoMet-dependent methyltransferase: N288_18670.
3) S-Adenosyl-L-homocysteine <=> S-Ribosyl-L-homocysteine. S-Adenosyl-L-homocysteine + H2O <=> S-Ribosyl-L-homocysteine + Adenine (R00194, EC 3.2.2.9). Catalysed by adenosylhomocysteine nucleosidase: N288_18665.
4) S-Ribosyl-L-homocysteine <=> L-Homocysteine. S-Ribosyl-L-homocysteine <=> (S)-4,5-Dihydroxypentane-2,3-dione + L-Homocysteine (R01291, EC 4.4.1.21). Catalysed by S-ribosylhomocysteine lyase: N288_20355.
5) L-Homocysteine <=> L-Cystathionine. O-Acetyl-L-serine + L-Homocysteine <=> L-Cystathionine + Acetate (R10305, EC 2.5.1.134). Catalysed by cystathionine beta-synthase (O-acetyl-L-serine): N288_18660.
6) L-Cystathionine <=> L-Cysteine. L-Cystathionine + H2O <=> L-Cysteine + Ammonia + 2-Oxobutanoate (R01001, EC 4.4.1.1). Catalysed by cystathionine gamma-lyase / homocysteine desulfhydrase: N288_18655.

## Pyrimidine ribonucleotide biosynthesis, UMP => UDP/UTP,CDP/CTP (module M00052, complete in this genome)
1) UMP <=> UDP. ATP + UMP <=> ADP + UDP (R00158, EC 2.7.4.22). Catalysed by uridylate kinase: pyrH (N288_09865).
2) UDP <=> UTP. ATP + UDP <=> ADP + UTP (R00156, EC 2.7.4.6). Catalysed by nucleoside-diphosphate kinase: N288_17035.
3) UTP <=> CTP. ATP + UTP + Ammonia <=> ADP + Orthophosphate + CTP (R00571, EC 6.3.4.2). Catalysed by CTP synthase: pyrG (N288_23910). Alternatively: ATP + UTP + L-Glutamine + H2O <=> ADP + Orthophosphate + CTP + L-Glutamate (R00573, EC 6.3.4.2). Catalysed by CTP synthase: pyrG.
4) CTP <=> CDP. ATP + CDP <=> ADP + CTP (R00570, EC 2.7.4.6). Catalysed by nucleoside-diphosphate kinase: N288_17035.

## NAD biosynthesis, aspartate => quinolinate => NAD (module M00115, complete in this genome)
1) L-Aspartate <=> Iminoaspartate. L-Aspartate + Oxygen <=> Iminoaspartate + Hydrogen peroxide (R00481, EC 1.4.3.16). Catalysed by L-aspartate oxidase: N288_18955.
2) Iminoaspartate <=> Quinolinate. Quinolinate + 2 H2O + Orthophosphate <=> Iminoaspartate + Glycerone phosphate (R04292, EC 2.5.1.72). Catalysed by quinolinate synthase: N288_18945.
3) Quinolinate <=> Nicotinate D-ribonucleotide. Nicotinate D-ribonucleotide + Diphosphate + CO2 <=> Quinolinate + 5-Phospho-alpha-D-ribose 1-diphosphate (R03348, EC 2.4.2.19). Catalysed by nicotinate-nucleotide pyrophosphorylase (carboxylating): N288_18950.
4) Nicotinate D-ribonucleotide <=> Deamino-NAD+. ATP + Nicotinate D-ribonucleotide <=> Diphosphate + Deamino-NAD+ (R03005, EC 2.7.7.1, 2.7.7.18). Catalysed by nicotinate-nucleotide adenylyltransferase: N288_18575; HTH-type transcriptional regulator, transcriptional repressor of NAD biosynthesis genes: N288_16670.
5) Deamino-NAD+ <=> NAD+. ATP + Deamino-NAD+ + Ammonia <=> AMP + Diphosphate + NAD+ (R00189, EC 6.3.1.5). Catalysed by NAD+ synthase: nadE (N288_12340).

## Pantothenate biosynthesis, valine/L-aspartate => pantothenate (module M00119, complete in this genome)
1) L-Valine <=> 3-Methyl-2-oxobutanoic acid. Reaction R01214 (N288_11905, N288_19295), as in step 5 of module M00019.
2) 3-Methyl-2-oxobutanoic acid <=> 2-Dehydropantoate. 5,10-Methylenetetrahydrofolate + 3-Methyl-2-oxobutanoic acid + H2O <=> Tetrahydrofolate + 2-Dehydropantoate (R01226, EC 2.1.2.11). Catalysed by 3-methyl-2-oxobutanoate hydroxymethyltransferase: panB (N288_16895).
3) 2-Dehydropantoate <=> (R)-Pantoate. (R)-Pantoate + NADP+ <=> 2-Dehydropantoate + NADPH + H+ (R02472, EC 1.1.1.169). Catalysed by 2-dehydropantoate 2-reductase: N288_09125, N288_12605.
4) New starting compound: L-Aspartate <=> beta-Alanine. L-Aspartate <=> beta-Alanine + CO2 (R00489, EC 4.1.1.11). Catalysed by aspartate 1-decarboxylase: N288_16885.
5) (R)-Pantoate + beta-Alanine <=> Pantothenate. ATP + (R)-Pantoate + beta-Alanine <=> AMP + Diphosphate + Pantothenate (R02473, EC 6.3.2.1). Catalysed by pantoate--beta-alanine ligase: N288_16890.

## Coenzyme A biosynthesis, pantothenate => CoA (module M00120, complete in this genome)
1) Pantothenate <=> D-4'-Phosphopantothenate. ATP + Pantothenate <=> ADP + D-4'-Phosphopantothenate (R03018, EC 2.7.1.33). Catalysed by type III pantothenate kinase: N288_00440; type II pantothenate kinase: N288_10940.
2) D-4'-Phosphopantothenate <=> (R)-4'-Phosphopantothenoyl-L-cysteine. CTP + D-4'-Phosphopantothenate + L-Cysteine <=> CMP + Diphosphate + (R)-4'-Phosphopantothenoyl-L-cysteine (R04231, EC 6.3.2.5). Catalysed by phosphopantothenoylcysteine decarboxylase / phosphopantothenate---cysteine ligase: N288_09400.
3) (R)-4'-Phosphopantothenoyl-L-cysteine <=> Pantetheine 4'-phosphate. (R)-4'-Phosphopantothenoyl-L-cysteine <=> Pantetheine 4'-phosphate + CO2 (R03269, EC 4.1.1.36). Catalysed by phosphopantothenoylcysteine decarboxylase / phosphopantothenate---cysteine ligase: N288_09400.
4) Pantetheine 4'-phosphate <=> Dephospho-CoA. ATP + Pantetheine 4'-phosphate <=> Diphosphate + Dephospho-CoA (R03035, EC 2.7.7.3). Catalysed by pantetheine-phosphate adenylyltransferase: N288_09060.
5) Dephospho-CoA <=> CoA. ATP + Dephospho-CoA <=> ADP + CoA (R00130, EC 2.7.1.24). Catalysed by dephospho-CoA kinase: N288_19550.

## Galacturonate degradation, bacteria, galacturonate => pyruvate + glyceraldehyde-3P (module M00631, complete in this genome)
1) D-Galacturonate <=> D-Tagaturonate (R01983, EC 5.3.1.12). Catalysed by glucuronate isomerase: N288_10775.
2) D-Tagaturonate <=> D-Altronate. D-Altronate + NAD+ <=> D-Tagaturonate + NADH + H+ (R02555, EC 1.1.1.58). Catalysed by tagaturonate reductase: N288_10785.
3) D-Altronate <=> 2-Dehydro-3-deoxy-D-gluconate. D-Altronate <=> 2-Dehydro-3-deoxy-D-gluconate + H2O (R01540, EC 4.2.1.7). Catalysed by altronate hydrolase: N288_10790.
4) 2-Dehydro-3-deoxy-D-gluconate <=> 2-Dehydro-3-deoxy-6-phospho-D-gluconate. ATP + 2-Dehydro-3-deoxy-D-gluconate <=> ADP + 2-Dehydro-3-deoxy-6-phospho-D-gluconate (R01541, EC 2.7.1.45). Catalysed by 2-dehydro-3-deoxygluconokinase: N288_10800, N288_22480, N288_24875.
5) 2-Dehydro-3-deoxy-6-phospho-D-gluconate <=> Pyruvate + D-Glyceraldehyde 3-phosphate. 2-Dehydro-3-deoxy-6-phospho-D-gluconate <=> D-Glyceraldehyde 3-phosphate + Pyruvate (R05605, EC 4.1.2.14). Catalysed by 2-dehydro-3-deoxyphosphogluconate aldolase / (4S)-4-hydroxy-2-oxoglutarate aldolase: N288_10795, N288_22445, N288_24880.

## Adenine ribonucleotide biosynthesis, IMP => ADP,ATP (module M00049, complete in this genome)
1) IMP <=> N6-(1,2-Dicarboxyethyl)-AMP. GTP + IMP + L-Aspartate <=> GDP + Orthophosphate + N6-(1,2-Dicarboxyethyl)-AMP (R01135, EC 6.3.4.4). Catalysed by adenylosuccinate synthase: N288_25900.
2) N6-(1,2-Dicarboxyethyl)-AMP <=> AMP. N6-(1,2-Dicarboxyethyl)-AMP <=> Fumarate + AMP (R01083, EC 4.3.2.2). Catalysed by adenylosuccinate lyase: N288_01670.
3) AMP <=> ADP. ATP + AMP <=> 2 ADP (R00127, EC 2.7.4.3). Catalysed by adenylate kinase: N288_00845.
4) ADP <=> ATP. ATP + NDP <=> ADP + Nucleoside triphosphate (R00331, EC 2.7.4.6). Catalysed by nucleoside-diphosphate kinase: N288_17035.

## Polyamine biosynthesis, arginine => agmatine => putrescine => spermidine (module M00133, complete in this genome)
1) L-Arginine <=> Agmatine. L-Arginine <=> Agmatine + CO2 (R00566, EC 4.1.1.19). Catalysed by arginine decarboxylase: N288_08840.
2) Agmatine <=> Putrescine. Agmatine + H2O <=> Putrescine + Urea (R01157, EC 3.5.3.11). Catalysed by agmatinase: N288_23990.
3) New starting compound: S-Adenosyl-L-methionine <=> S-Adenosylmethioninamine. Reaction R00178 (N288_11980, N288_19540), as in step 2 of module M00034.
4) S-Adenosylmethioninamine + Putrescine <=> Spermidine. Reaction R01920 (N288_23995), as in step 3 of module M00034.

## C1-unit interconversion, prokaryotes (module M00140, complete in this genome)
1) Tetrahydrofolate <=> 5,10-Methylenetetrahydrofolate. 5,10-Methylenetetrahydrofolate + Glycine + H2O <=> Tetrahydrofolate + L-Serine (R00945, EC 2.1.2.1). Catalysed by glycine hydroxymethyltransferase: N288_23760.
2) 5,10-Methylenetetrahydrofolate <=> 5,10-Methenyltetrahydrofolate. 5,10-Methylenetetrahydrofolate + NADP+ <=> 5,10-Methenyltetrahydrofolate + NADPH (R01220, EC 1.5.1.5). Catalysed by methylenetetrahydrofolate dehydrogenase (NADP+) / methenyltetrahydrofolate cyclohydrolase: N288_15885.
3) 5,10-Methenyltetrahydrofolate <=> 10-Formyltetrahydrofolate. 5,10-Methenyltetrahydrofolate + H2O <=> 10-Formyltetrahydrofolate + H+ (R01655, EC 3.5.4.9). Catalysed by methylenetetrahydrofolate dehydrogenase (NADP+) / methenyltetrahydrofolate cyclohydrolase: N288_15885.
4) 10-Formyltetrahydrofolate <=> Tetrahydrofolate. Tetrahydrofolate + Formate + ATP <=> ADP + Orthophosphate + 10-Formyltetrahydrofolate (R00943, EC 6.3.4.3). Catalysed by formate--tetrahydrofolate ligase: N288_16490.

## Formaldehyde assimilation, ribulose monophosphate pathway (module M00345, complete in this genome)
1) D-Ribulose 5-phosphate + Formaldehyde <=> D-arabino-Hex-3-ulose 6-phosphate (R05338, EC 4.1.2.43). Catalysed by 3-hexulose-6-phosphate synthase: N288_21395, N288_22430.
2) D-arabino-Hex-3-ulose 6-phosphate <=> D-Fructose 6-phosphate (R05339, EC 5.3.1.27). Catalysed by 6-phospho-3-hexuloisomerase: N288_21400, N288_22475.
3) D-Fructose 6-phosphate <=> D-Fructose 1,6-bisphosphate. Reaction R00756 (N288_19640), as in step 3 of module M00001.
4) D-Fructose 1,6-bisphosphate <=> D-Glyceraldehyde 3-phosphate. Reaction R01068 (N288_23890), as in step 4 of module M00001.

## Histidine degradation, histidine => N-formiminoglutamate => glutamate (module M00045, complete in this genome)
1) L-Histidine <=> Urocanate. L-Histidine <=> Urocanate + Ammonia (R01168, EC 4.3.1.3). Catalysed by histidine ammonia-lyase: N288_03565.
2) Urocanate <=> 4-Imidazolone-5-propanoate. 4-Imidazolone-5-propanoate <=> Urocanate + H2O (R02914, EC 4.2.1.49). Catalysed by urocanate hydratase: N288_15730.
3) 4-Imidazolone-5-propanoate <=> N-Formimino-L-glutamate. 4-Imidazolone-5-propanoate + H2O <=> N-Formimino-L-glutamate (R02288, EC 3.5.2.7). Catalysed by imidazolonepropionase: N288_15725.
4) N-Formimino-L-glutamate <=> N-Formyl-L-glutamate. Reaction R02286. No gene is listed for this step.
5) N-Formyl-L-glutamate <=> L-Glutamate. Reaction R00525. No gene is listed for this step.
Alternative to steps 4-5: N-Formimino-L-glutamate <=> L-Glutamate. N-Formimino-L-glutamate + H2O <=> L-Glutamate + Formamide (R02285, EC 3.5.3.8). Catalysed by formiminoglutamase: N288_15720.

## Glycine cleavage system (module M00621, complete in this genome)
1) Glycine + Lipoylprotein <=> [Protein]-S8-aminomethyldihydrolipoyllysine + CO2 (R03425, EC 1.4.4.2). Catalysed by glycine cleavage system P protein (glycine dehydrogenase) subunit 1: N288_17980; glycine cleavage system P protein (glycine dehydrogenase) subunit 2: N288_17975.
2) [Protein]-S8-aminomethyldihydrolipoyllysine + Tetrahydrofolate <=> Dihydrolipoylprotein + 5,10-Methylenetetrahydrofolate + Ammonia (R04125, EC 2.1.2.10). Catalysed by glycine cleavage system T protein (aminomethyltransferase): N288_17985.
3) Dihydrolipoylprotein <=> Lipoylprotein. Dihydrolipoylprotein + NAD+ <=> Lipoylprotein + NADH + H+ (R03815, EC 1.8.1.4). Catalysed by dihydrolipoyl dehydrogenase: N288_08800, N288_11530, N288_17735.
4) From the substrate of step 2: Glycine + Tetrahydrofolate <=> Ammonia + 5,10-Methylenetetrahydrofolate. Glycine + Tetrahydrofolate + NAD+ <=> 5,10-Methylenetetrahydrofolate + Ammonia + CO2 + NADH + H+ (R01221, EC 1.4.1.27). Catalysed by glycine cleavage system P protein (glycine dehydrogenase) subunit 1: N288_17980; glycine cleavage system P protein (glycine dehydrogenase) subunit 2: N288_17975; dihydrolipoyl dehydrogenase: N288_08800, N288_11530, N288_17735; glycine cleavage system T protein (aminomethyltransferase): N288_17985; glycine cleavage system H protein: N288_21195.

## Galactose degradation, Leloir pathway, galactose => alpha-D-glucose-1P (module M00632, complete in this genome)
1) D-Galactose <=> alpha-D-Galactose (R10619, EC 5.1.3.3). Catalysed by aldose 1-epimerase: N288_02145.
2) alpha-D-Galactose <=> alpha-D-Galactose 1-phosphate. ATP + alpha-D-Galactose <=> ADP + alpha-D-Galactose 1-phosphate (R01092, EC 2.7.1.6). Catalysed by galactokinase: N288_02130.
3) alpha-D-Galactose 1-phosphate + UDP-glucose <=> UDP-alpha-D-galactose + D-Glucose 1-phosphate. UDP-glucose + alpha-D-Galactose 1-phosphate <=> D-Glucose 1-phosphate + UDP-alpha-D-galactose (R00955, EC 2.7.7.12). Catalysed by UDPglucose--hexose-1-phosphate uridylyltransferase: N288_02140.
4) UDP-alpha-D-galactose <=> UDP-glucose. UDP-glucose <=> UDP-alpha-D-galactose (R00291, EC 5.1.3.2). Catalysed by UDP-glucose 4-epimerase: N288_02135, N288_23215, N288_23245, N288_23265.

## Leucine biosynthesis, 2-oxoisovalerate => 2-oxoisocaproate (module M00432, complete in this genome)
1) 3-Methyl-2-oxobutanoic acid + Acetyl-CoA <=> alpha-Isopropylmalate. alpha-Isopropylmalate + CoA <=> Acetyl-CoA + 3-Methyl-2-oxobutanoic acid + H2O (R01213, EC 2.3.3.13). Catalysed by 2-isopropylmalate synthase: N288_19275.
2) alpha-Isopropylmalate => (2R,3S)-3-Isopropylmalate. alpha-Isopropylmalate <=> 2-Isopropylmaleate + H2O (R03968, EC 4.2.1.33). Catalysed by 3-isopropylmalate/(R)-2-methylmalate dehydratase large subunit: N288_19265; 3-isopropylmalate/(R)-2-methylmalate dehydratase small subunit: N288_19260. Then: (2R,3S)-3-Isopropylmalate <=> 2-Isopropylmaleate + H2O (R04001, EC 4.2.1.33). Catalysed by 3-isopropylmalate/(R)-2-methylmalate dehydratase large subunit: N288_19265; 3-isopropylmalate/(R)-2-methylmalate dehydratase small subunit: N288_19260.
3) (2R,3S)-3-Isopropylmalate <=> 4-Methyl-2-oxopentanoate. (2R,3S)-3-Isopropylmalate + NAD+ <=> (2S)-2-Isopropyl-3-oxosuccinate + NADH + H+ (R04426, EC 1.1.1.85). Catalysed by 3-isopropylmalate dehydrogenase: N288_19270. Then: 4-Methyl-2-oxopentanoate + CO2 <=> (2S)-2-Isopropyl-3-oxosuccinate (R01652). Non-enzymatic.

## Fatty acid biosynthesis, initiation (module M00082, complete in this genome)
1) Acetyl-CoA <=> Malonyl-CoA. ATP + Acetyl-CoA + HCO3- <=> ADP + Orthophosphate + Malonyl-CoA (R00742, EC 6.4.1.2). Catalysed by acetyl-CoA carboxylase, biotin carboxylase subunit: N288_09110, N288_17840; acetyl-CoA carboxylase carboxyl transferase subunit alpha: N288_19645; acetyl-CoA carboxylase carboxyl transferase subunit beta: N288_19650; acetyl-CoA carboxylase biotin carboxyl carrier protein: N288_09115, N288_17845.
2) Malonyl-CoA <=> Malonyl-[acyl-carrier protein]. Malonyl-CoA + Acyl-carrier protein <=> CoA + Malonyl-[acyl-carrier protein] (R01626, EC 2.3.1.39). Catalysed by [acyl-carrier-protein] S-malonyltransferase: N288_09490.
3) From the substrate of step 1: Acetyl-CoA <=> Acetyl-[acyl-carrier protein]. Reaction R01624. No gene is listed for this step.
4) Acetyl-[acyl-carrier protein] + Malonyl-[acyl-carrier protein] <=> Acetoacetyl-[acp]. Reaction R04355 (N288_07565), as in step 1 of module M00083.
Alternative to steps 3-4: Acetyl-CoA + Malonyl-[acyl-carrier protein] <=> Acetoacetyl-[acp]. Acetyl-CoA + Malonyl-[acyl-carrier protein] <=> Acetoacetyl-[acp] + CoA + CO2 (R10707, EC 2.3.1.180). Catalysed by 3-oxoacyl-[acyl-carrier-protein] synthase III: N288_07170, N288_07560.

## dTDP-L-Rha biosynthesis, Glc-1P => dTDP-L-Rha (module M00793, complete in this genome)
1) D-Glucose 1-phosphate <=> dTDP-glucose. dTTP + D-Glucose 1-phosphate <=> Diphosphate + dTDP-glucose (R02328, EC 2.7.7.24). Catalysed by glucose-1-phosphate thymidylyltransferase: N288_11370.
2) dTDP-glucose <=> dTDP-4-oxo-6-deoxy-D-glucose. dTDP-glucose <=> dTDP-4-oxo-6-deoxy-D-glucose + H2O (R06513, EC 4.2.1.46). Catalysed by dTDP-glucose 4,6-dehydratase: N288_11365.
3) dTDP-4-oxo-6-deoxy-D-glucose <=> dTDP-4-dehydro-beta-L-rhamnose (R06514, EC 5.1.3.13). Catalysed by dTDP-4-dehydrorhamnose 3,5-epimerase: N288_11355.
4) dTDP-4-dehydro-beta-L-rhamnose <=> dTDP-L-rhamnose. dTDP-L-rhamnose + NADP+ <=> dTDP-4-dehydro-beta-L-rhamnose + NADPH + H+ (R02777, EC 1.1.1.133). Catalysed by dTDP-4-dehydrorhamnose reductase: N288_11335, N288_11360.

## Glycogen biosynthesis, glucose-1P => glycogen/starch (module M00854, complete in this genome)
1) D-Glucose 1-phosphate <=> UDP-glucose. UTP + D-Glucose 1-phosphate <=> Diphosphate + UDP-glucose (R00289, EC 2.7.7.9). Catalysed by UTP--glucose-1-phosphate uridylyltransferase: N288_12825, N288_13690, N288_24270.
2) UDP-glucose <=> Amylose. Reaction R00292. No gene is listed for this step.
3) From the substrate of step 1: D-Glucose 1-phosphate <=> ADP-glucose. ATP + D-Glucose 1-phosphate <=> Diphosphate + ADP-glucose (R00948, EC 2.7.7.27). Catalysed by glucose-1-phosphate adenylyltransferase: N288_20445, glgC (N288_20450).
4) ADP-glucose <=> Amylose. ADP-glucose + Amylose <=> ADP + Amylose (R02421, EC 2.4.1.21). Catalysed by starch synthase: N288_20440.
5) Amylose <=> Starch (R02110, EC 2.4.1.18). Catalysed by 1,4-alpha-glucan branching enzyme: N288_20455; 1,4-alpha-glucan branching enzyme: N288_18170.

## Proline metabolism (module M00972, complete in this genome)
1) L-Ornithine <=> L-Glutamate 5-semialdehyde. L-Ornithine + 2-Oxoglutarate <=> L-Glutamate 5-semialdehyde + L-Glutamate (R00667, EC 2.6.1.13). Catalysed by ornithine--oxo-acid transaminase: rocD (N288_20675).
2) L-Glutamate 5-semialdehyde <=> (S)-1-Pyrroline-5-carboxylate. L-Glutamate 5-semialdehyde <=> (S)-1-Pyrroline-5-carboxylate + H2O (R03314). Non-enzymatic.
3) (S)-1-Pyrroline-5-carboxylate <=> L-Proline. L-Proline + NAD+ <=> (S)-1-Pyrroline-5-carboxylate + NADH + H+ (R01248, EC 1.5.1.2). Catalysed by pyrroline-5-carboxylate reductase: N288_06035, N288_17595. Alternatively: L-Proline + NADP+ <=> (S)-1-Pyrroline-5-carboxylate + NADPH + H+ (R01251, EC 1.5.1.2). Catalysed by pyrroline-5-carboxylate reductase: N288_06035, N288_17595.
4) L-Proline <=> (S)-1-Pyrroline-5-carboxylate. L-Proline + Quinone <=> (S)-1-Pyrroline-5-carboxylate + Hydroquinone (R01253, EC 1.5.5.2). Catalysed by proline dehydrogenase: N288_21235.

## Thiamine salvage pathway, HMP/HET => TMP (module M00899, complete in this genome)
1) 5-(2-Hydroxyethyl)-4-methylthiazole <=> 4-Methyl-5-(2-phosphooxyethyl)thiazole. ATP + 5-(2-Hydroxyethyl)-4-methylthiazole <=> ADP + 4-Methyl-5-(2-phosphooxyethyl)thiazole (R04448, EC 2.7.1.50). Catalysed by hydroxyethylthiazole kinase: N288_13075.
2) New starting compound: 4-Amino-5-hydroxymethyl-2-methylpyrimidine <=> 4-Amino-2-methyl-5-(phosphooxymethyl)pyrimidine. ATP + 4-Amino-5-hydroxymethyl-2-methylpyrimidine <=> ADP + 4-Amino-2-methyl-5-(phosphooxymethyl)pyrimidine (R03471, EC 2.7.1.49). Catalysed by hydroxymethylpyrimidine/phosphomethylpyrimidine kinase: N288_13070.
3) 4-Amino-2-methyl-5-(phosphooxymethyl)pyrimidine <=> 4-Amino-5-hydroxymethyl-2-methylpyrimidine diphosphate. ATP + 4-Amino-2-methyl-5-(phosphooxymethyl)pyrimidine <=> ADP + 4-Amino-5-hydroxymethyl-2-methylpyrimidine diphosphate (R04509, EC 2.7.4.7). Catalysed by hydroxymethylpyrimidine/phosphomethylpyrimidine kinase: N288_13070.
4) 4-Amino-5-hydroxymethyl-2-methylpyrimidine diphosphate + 4-Methyl-5-(2-phosphooxyethyl)thiazole <=> Thiamin monophosphate. 4-Amino-5-hydroxymethyl-2-methylpyrimidine diphosphate + 4-Methyl-5-(2-phosphooxyethyl)thiazole <=> Diphosphate + Thiamin monophosphate (R03223, EC 2.5.1.3). Catalysed by thiamine-phosphate pyrophosphorylase: thiE (N288_13065).

## C10-C20 isoprenoid biosynthesis, bacteria (module M00364, complete in this genome)
1) Dimethylallyl diphosphate + Isopentenyl diphosphate <=> Geranyl diphosphate. Dimethylallyl diphosphate + Isopentenyl diphosphate <=> Diphosphate + Geranyl diphosphate (R01658, EC 2.5.1.1). Catalysed by geranylgeranyl diphosphate synthase, type II: N288_17815.
2) Geranyl diphosphate + Isopentenyl diphosphate <=> trans,trans-Farnesyl diphosphate. Geranyl diphosphate + Isopentenyl diphosphate <=> Diphosphate + trans,trans-Farnesyl diphosphate (R02003, EC 2.5.1.10). Catalysed by geranylgeranyl diphosphate synthase, type II: N288_17815.
3) trans,trans-Farnesyl diphosphate + Isopentenyl diphosphate <=> Geranylgeranyl diphosphate. trans,trans-Farnesyl diphosphate + Isopentenyl diphosphate <=> Diphosphate + Geranylgeranyl diphosphate (R02061, EC 2.5.1.29). Catalysed by geranylgeranyl diphosphate synthase, type II: N288_17815.

## Pyruvate oxidation, pyruvate => acetyl-CoA (module M00307, complete in this genome)
1) Pyruvate + Thiamin diphosphate => 2-(alpha-Hydroxyethyl)thiamine diphosphate. Pyruvate + Thiamin diphosphate <=> 2-(alpha-Hydroxyethyl)thiamine diphosphate + CO2 (R00014, EC 1.2.4.1, 2.2.1.6). Catalysed by pyruvate dehydrogenase E1 component subunit alpha: N288_08785; pyruvate dehydrogenase E1 component subunit beta: N288_08790; acetolactate synthase I/II/III large subunit: N288_19290; acetolactate synthase I/III small subunit: N288_19285.
2) 2-(alpha-Hydroxyethyl)thiamine diphosphate + Enzyme N6-(lipoyl)lysine <=> [Dihydrolipoyllysine-residue acetyltransferase] S-acetyldihydrolipoyllysine + Thiamin diphosphate (R03270, EC 1.2.4.1). Catalysed by pyruvate dehydrogenase E1 component subunit alpha: N288_08785; pyruvate dehydrogenase E1 component subunit beta: N288_08790.
3) [Dihydrolipoyllysine-residue acetyltransferase] S-acetyldihydrolipoyllysine => Acetyl-CoA + Enzyme N6-(dihydrolipoyl)lysine. Acetyl-CoA + Enzyme N6-(dihydrolipoyl)lysine <=> CoA + [Dihydrolipoyllysine-residue acetyltransferase] S-acetyldihydrolipoyllysine (R02569, EC 2.3.1.12). Catalysed by pyruvate dehydrogenase E2 component (dihydrolipoyllysine-residue acetyltransferase): N288_08795.
Alternative to steps 1-3: Pyruvate <=> Acetyl-CoA. Pyruvate + CoA + NAD+ <=> Acetyl-CoA + CO2 + NADH + H+ (R00209, EC 1.2.1.104). Catalysed by pyruvate dehydrogenase E1 component subunit alpha: N288_08785; pyruvate dehydrogenase E1 component subunit beta: N288_08790; dihydrolipoyl dehydrogenase: N288_08800, N288_11530, N288_17735; pyruvate dehydrogenase E2 component (dihydrolipoyllysine-residue acetyltransferase): N288_08795. Alternatively: 2 Reduced ferredoxin + Acetyl-CoA + CO2 + 2 H+ <=> 2 Oxidized ferredoxin + Pyruvate + CoA (R01196, EC 1.2.7.11). Catalysed by 2-oxoglutarate/2-oxoacid ferredoxin oxidoreductase subunit alpha: N288_10160; 2-oxoglutarate/2-oxoacid ferredoxin oxidoreductase subunit beta: N288_10165.
